One subsystem of 2015_07_24_model (marichards/methanococcus), a genome-scale metabolic model of an organism or community that the file does not name: 9 reactions and 8 genes.

reaction | equation | compartment | EC | gene rule | PMID
Prephenate:NADP+ oxidoreductase(decarboxylating) | NADP + Prephenate → CO2 + NADPH + p-hydroxyphenylpyruvate | cytosol | 1.3.1.13, 1.3.1.43 | mmp1514 | -
ATP:shikimate 3-phosphotransferase | ATP + Shikimate ⇌ ADP + 3-phosphoshikimate | cytosol | 2.7.1.71 | mmp0320 | -
Phosphoenolpyruvate:3-phosphoshikimate | Phosphoenolpyruvate + 3-phosphoshikimate ⇌ H + Phosphate + 5-O-1-Carboxyvinyl-3-phosphoshikimate | cytosol | 2.5.1.19 | mmp1205 | -
5-O-(1-Carboxyvinyl)-3-phosphoshikimate phosphate-lyase | 5-O-1-Carboxyvinyl-3-phosphoshikimate → H + Phosphate + Chorismate | cytosol | 4.2.3.5 | mmp1333 | -
Shikimate:NADP+ 5-oxidoreductase | NADP + Shikimate ⇌ H + NADPH + 3-Dehydroshikimate | cytosol | 1.1.1.25, 1.1.1.282 | mmp0936 | -
Prephenate:NAD+ oxidoreductase(decarboxylating) | NAD + Prephenate → CO2 + NADH + p-hydroxyphenylpyruvate | cytosol | 1.3.1.12, 1.3.1.43, 1.3.1.52 | mmp1514 | -
Phosphoenolpyruvate:D-erythrose-4-phosphate | H2O + Phosphoenolpyruvate + D-Erythrose4-phosphate → H + DAHP + Phosphate | cytosol | 2.5.1.54, 4.1.2.15 | mmp1528 | -
2-Dehydro-3-deoxy-D-arabino-heptonate 7-phosphate phosphate-lyase | DAHP → H + 5-Dehydroquinate + Phosphate | cytosol | 4.2.3.4, 4.6.1.3 | mmp0006 | -
3-Dehydroquinate hydro-lyase | 5-Dehydroquinate → H2O + 3-Dehydroshikimate | cytosol | 4.2.1.10 | mmp1394 | -

Subsystem: Chorismate Synthesis